Lactobacillus helveticus strain Lh 12 (Tjmoutinho/Lactobacillus): Anthocyanin biosynthesis
Organism: Lactobacillus helveticus
6 reactions and 1 gene.
The model file names no subsystems; reactions are grouped by the subsystem or pathway that their identifiers have in BiGG, VMH, KEGG or MetaCyc, so a group may be only a fragment of its pathway.

1. hydroxycinnamoyl-CoA:anthocyanidin 3,5-diglucoside 5-O-glucoside-6'''-O-hydroxycinnamoyltransferase, EC 2.3.1.153
   4-Coumaroyl-CoA + Pelargonin <=> CoA + Pelargonidin 3-O-beta-D-glucoside 5-O-(6-coumaroyl-beta-D-glucoside)  (cytosol)
   Genes: 1587__SBML_DOT!SBML_DOT__peg_._590

2. hydroxycinnamoyl-CoA:anthocyanidin 3,5-diglucoside 5-O-glucoside-6'''-O-hydroxycinnamoyltransferase, EC 2.3.1.153
   Caffeoyl-CoA + Cyanin <=> CoA + Cyanidin 3-glucoside 5-caffeoylglucoside  (cytosol)
   Genes: 1587__SBML_DOT!SBML_DOT__peg_._590

3. hydroxycinnamoyl-CoA:anthocyanidin 3,5-diglucoside 5-O-glucoside-6'''-O-hydroxycinnamoyltransferase, EC 2.3.1.153
   Caffeoyl-CoA + Delphin <=> CoA + Delphinidin 3-glucoside 5-caffoyl-glucoside  (cytosol)
   Genes: 1587__SBML_DOT!SBML_DOT__peg_._590

4. hydroxycinnamoyl-CoA:anthocyanidin 3,5-diglucoside 5-O-glucoside-6'''-O-hydroxycinnamoyltransferase, EC 2.3.1.153
   4-Coumaroyl-CoA + Delphin <=> CoA + Delphinidin 3-O-beta-D-glucoside 5-O-(6-coumaroyl-beta-D-glucoside)  (cytosol)
   Genes: 1587__SBML_DOT!SBML_DOT__peg_._590

5. hydroxycinnamoyl-CoA:anthocyanidin 3,5-diglucoside 5-O-glucoside-6'''-O-hydroxycinnamoyltransferase, EC 2.3.1.153
   Caffeoyl-CoA + Pelargonin <=> CoA + Pelargonidin 3-glucoside 5-caffeoylglucoside  (cytosol)
   Genes: 1587__SBML_DOT!SBML_DOT__peg_._590

6. hydroxycinnamoyl-CoA:anthocyanidin 3,5-diglucoside 5-O-glucoside-6'''-O-hydroxycinnamoyltransferase, EC 2.3.1.153
   4-Coumaroyl-CoA + Cyanin <=> CoA + Cyanidin 3-O-beta-D-glucoside 5-O-(6-coumaroyl-beta-D-glucoside)  (cytosol)
   Genes: 1587__SBML_DOT!SBML_DOT__peg_._590